De Novo Triacylglycerol Biosynthesis TG(15:0/24:0/20:4(8Z,11Z,14Z,17Z)) (SMP0151498, PW153167)

Organism: Bos taurus
Category: Metabolite Pathway / Metabolic
Propagated by homology from SMP0017097

Description
A triglyceride (TG, triacylglycerol, TAG, or triacylglyceride) is an ester derived from glycerol and three fatty acids. Triglycerides are the main constituents of body fat in humans and other animals, as well as vegetable fat. They are also present in the blood to enable the bidirectional transference of adipose fat and blood glucose from the liver, and are a major component of human skin oils. (Wikipedia) De novo biosynthesis of triglycerides is also known as the phosphatidic acid pathway, and it is mainly associated with the liver and adipose tissue. All membrane-localized enzymes are coloured dark green in the image. First, dihydroxyacetone phosphate (or glycerone phosphate) from glycolysis is used by the cytosolic enzyme glycerol-3-phosphate dehydrogenase [NAD(+)] to synthesize sn-glycerol 3-phosphate. Second, the mitochondrial outer membrane enzyme glycerol-3-phosphate acyltransferase esterifies an acyl-group to the sn-1 position of sn-glycerol 3-phosphate to form 1-acyl-sn-glycerol 3-phosphate (lysophosphatidic acid or LPA). The next three steps are localized to the endoplasmic reticulum membrane. The enzyme 1-acyl-sn-glycerol-3-phosphate acyltransferase converts LPA into phosphatidic acid (1,2-diacyl-sn-glycerol 3-phosphate) by esterifying an acyl-group to the sn-2 position of the glycerol backbone. Next, magnesium-dependent phosphatidate phosphatase catalyzes the conversion of phosphatidic acid into diacylglycerol. Last, the enzyme diacylglycerol O-acyltransferase synthesizes triacylglycerol from diacylglycerol and a fatty acyl-CoA.

Reactions among these elements
1. Dihydroxyacetone phosphate + NADH => Glycerol 3-phosphate + NAD; catalyst: Glycerol-3-phosphate dehydrogenase [NAD(+)], cytoplasmic (GPD1)
2. Pentadecanoyl-CoA + Glycerol 3-phosphate => Coenzyme A + LysoPA(15:0/0:0); catalyst: Glycerol-3-phosphate acyltransferase (GNPAT), glycerol-3-phosphate acyltransferase
3. LysoPA(15:0/0:0) + Tetracosanoyl-CoA   => Coenzyme A + PA(15:0/24:0); catalyst: 1-Acyl-sn-glycerol-3-phosphate acyltransferase (AGPAT1)
4. PA(15:0/24:0) + Water => DG(15:0/24:0/0:0) + Phosphate; catalyst: Phosphatidate phosphatase
5. DG(15:0/24:0/0:0) + Eicosatetraenoyl-CoA => TG(15:0/24:0/20:4(8Z,11Z,14Z,17Z)) + Coenzyme A; catalyst: Diacylglycerol O-acyltransferase

Proteins
Glycerol-3-phosphate dehydrogenase [NAD(+)], cytoplasmic (GPD1, Q5EA88)

Metabolites
Coenzyme A; DG(15:0/24:0/0:0); Dihydroxyacetone phosphate; Eicosatetraenoyl-CoA; Glycerol 3-phosphate; Hydrogen Ion; LysoPA(15:0/0:0); NAD; NADH; PA(15:0/24:0); Pentadecanoyl-CoA; Phosphate; Tetracosanoyl-CoA  ; TG(15:0/24:0/20:4(8Z,11Z,14Z,17Z)); Water

References
PMID 16305752, PMID 16276094, PMID 11860120, PMID 19393038, PMID 11827942, PMID 12077321